Glycolysis / Gluconeogenesis in Gleimia coleocanis DSM 15436
Subsystem of 525245.3 (emmamglass/ProbioticsAndWomensHealth), a genome-scale metabolic model of Gleimia coleocanis DSM 15436. It holds 24 reactions and 33 genes.
The model file names no subsystems; reactions are grouped by the subsystem or pathway that their identifiers have in BiGG, VMH, KEGG or MetaCyc, so a group may be only a fragment of its pathway.
Gene identifiers with a prefix, such as rop:ROP_12550, appear to be sequence matches in KEGG and can belong to other species.

1. Protein-N(pai)-phosphohistidine:sugar N(pai)-phosphotransferase (rxn15363_c), EC 2.7.1.69
   Protein N-pros-phosphohistidine + ALPHA-D-GLUCOSE <-> Protein histidine + 6-O-phosphonato-alpha-D-glucopyranose  (cytosol)
   Genes: rop:ROP_12550 or cgrn:4412665_00972

2. Protein-N(pai)-phosphohistidine:sugar N(pai)-phosphotransferase (rxn06678_c), EC 2.7.1.69
   Salicin + Protein N-pros-phosphohistidine <-> Salicin-6P + Protein histidine  (cytosol)
   Genes: rop:ROP_12550 or cgrn:4412665_00972

3. Protein-N(pai)-phosphohistidine:sugar N(pai)-phosphotransferase (rxn06860_c), EC 2.7.1.69
   Ursin + Protein N-pros-phosphohistidine <-> Arbutin-6P + Protein histidine  (cytosol)
   Genes: rop:ROP_12550 or cgrn:4412665_00972

4. ATP:alpha-D-glucose 6-phosphotransferase (rxn38359_c), EC 2.7.1.1, 2.7.1.2
   ATP + ALPHA-D-GLUCOSE <-> ADP + H+ + 6-O-phosphonato-alpha-D-glucopyranose  (cytosol)
   Genes: art:Arth_0580 or bcoh:BC6307_10380 or myl:C3E77_01360 or kbs:EPA93_32730 or avu:BK816_04995 or avu:BK816_05115 or pmar:B0X71_13555

5. RXN-6182 (rxn38399_c), EC 5.3.1.9
   6-O-phosphonato-alpha-D-glucopyranose <-> 6-O-phosphonato-beta-D-fructofuranose  (cytosol)
   Genes: dco:SAMEA4475696_1255 or vei:Veis_4222

6. 6-phosphofructokinase (rxn38004_c), EC 2.7.1.11
   ATP + 6-O-phosphonato-beta-D-fructofuranose <-> ADP + H+ + 1,6-di-O-phosphonato-beta-D-fructofuranose  (cytosol)
   Genes: soo:FBF35_08280

7. 1,6-Diphosphofructose aldolase (rxn38097_c), EC 4.1.2.13
   1,6-di-O-phosphonato-beta-D-fructofuranose <-> Glycerone-phosphate + Glyceraldehyde3-phosphate  (cytosol)
   Genes: avu:BK816_07355 or air:NCTC12972_01081

8. Triosephosphate Isomerase (rxn33035_c), EC 5.3.1.1
   Glyceraldehyde3-phosphate <-> Glycerone-phosphate  (cytosol)
   Genes: avu:BK816_04220

9. 3-phosphoglyceraldehyde dehydrogenase (rxn38113_c), EC 1.2.1.12, 1.2.1.59
   Glyceraldehyde3-phosphate + NAD + Phosphate <-> 1,3-Bisphospho-D-glycerate + NADH + H+  (cytosol)
   Genes: avu:BK816_04210

10. 3-PGK (rxn38257_c), EC 2.7.2.3
   ATP + 3-Phosphoglycerate <-> ADP + 1,3-Bisphospho-D-glycerate  (cytosol)
   Genes: soo:FBF35_05500

11. Itp:Oxaloacetate Carboxy-Lyase (Adding Itp; Phosphoenolpyruvate-Forming) (rxn00519_c), EC 4.1.1.32
   Oxaloacetate + ITP -> IDP + CO2 + Phosphoenolpyruvate  (cytosol)
   Genes: amy:ADJ76_08670

12. 14-3-2-protein (rxn37953_c), EC 4.2.1.11
   2-Phospho-D-glycerate <-> Phosphoenolpyruvate + H2O  (cytosol)
   Genes: soo:FBF35_08140

13. Gtp:Oxaloacetate Carboxy-Lyase (Adding Gtp;Phosphoenolpyruvate-Forming) (rxn00305_c), EC 4.1.1.32
   Oxaloacetate + GTP <-> CO2 + GDP + Phosphoenolpyruvate  (cytosol)
   Genes: amy:ADJ76_08670

14. ATP:pyruvate 2-O-phosphotransferase (rxn35242_c), EC 2.7.1.40
   ADP + Phosphoenolpyruvate + H+ <-> ATP + Pyruvate  (cytosol)
   Genes: soo:FBF35_05625

15. pyruvate dehydrogenase E1 component alpha subunit (rxn31361_c), EC 1.2.4.1, 2.2.1.6, 4.1.1.1
   Pyruvate + TPP + H+ -> CO2 + 2-Hydroxyethyl-ThPP  (cytosol)
   Genes: soo:FBF35_06850 or soo:FBF35_06855 or avu:BK816_05190

16. 2-(alpha-Hydroxyethyl)thiamine diphosphate:lipoamide (rxn34254_c), EC 1.2.4.1
   Lipoamide + 2-Hydroxyethyl-ThPP <-> TPP + S-Acetyldihydrolipoamide  (cytosol)
   Genes: avu:BK816_05190

17. (S)-Lactate:NAD+ oxidoreductase (rxn34240_c), EC 1.1.1.27
   L-Lactate + NAD <-> NADH + Pyruvate + H+  (cytosol)
   Genes: soo:FBF35_06645

18. Aldose 1-epimerase (rxn34185_c), EC 5.1.3.3
   D-Glucose <-> beta-D-Glucose  (cytosol)
   Genes: avu:BK816_03815

19. Glucokinase (rxn33404_c), EC 2.7.1.1, 2.7.1.2
   ATP + beta-D-Glucose <-> beta-D-Glucose 6-phosphate + ADP + H+  (cytosol)
   Genes: art:Arth_0580 or bcoh:BC6307_10380 or myl:C3E77_01360 or kbs:EPA93_32730 or avu:BK816_04995 or avu:BK816_05115 or pmar:B0X71_13555

20. Glucose-6-Phosphate Isomerase (rxn34220_c), EC 5.1.3.15, 5.3.1.9
   D-glucose-6-phosphate <-> beta-D-Glucose 6-phosphate  (cytosol)
   Genes: fbl:Fbal_2397 or dco:SAMEA4475696_1255 or vei:Veis_4222

21. Glucose-6-Phosphate Isomerase (rxn33486_c), EC 5.3.1.9
   beta-D-Glucose 6-phosphate <-> D-fructose-6-phosphate  (cytosol)
   Genes: dco:SAMEA4475696_1255 or vei:Veis_4222

22. 2-Phospho-D-glycerate 2,3-phosphomutase (rxn35234_c), EC 5.4.2.1, 5.4.2.11, 5.4.2.12
   3-Phosphoglycerate <-> 2-Phospho-D-glycerate  (cytosol)
   Genes: pbh:AAW51_4763 or minf:MESINF_0083 or actp:B6G06_08730 or mtw:CQW49_16905

23. Phosphoglucomutase (rxn33867_c), EC 5.4.2.2, 5.4.2.5
   Glucose-1-phosphate <-> D-glucose-6-phosphate  (cytosol)
   Genes: salx:SALLE_v1c03860 or actp:B6G06_00175

24. Enzyme N6-(Dihydrolipoyl)Lysine:Nad+ Oxidoreductase; Dihydrolipoyl Dehydrogenase (rxn31329_c), EC 1.8.1.4
   NAD + Dihydrolipoamide-E <-> NADH + H+ + Enzyme N6-(lipoyl)lysine  (cytosol)
   Genes: avu:BK816_05335

Genes: soo:FBF35_08140, rop:ROP_12550, cgrn:4412665_00972, amy:ADJ76_08670, avu:BK816_03815, avu:BK816_04210, pbh:AAW51_4763, minf:MESINF_0083, actp:B6G06_08730, mtw:CQW49_16905, art:Arth_0580, bcoh:BC6307_10380, myl:C3E77_01360, kbs:EPA93_32730, avu:BK816_04995, avu:BK816_05115, pmar:B0X71_13555, fbl:Fbal_2397, dco:SAMEA4475696_1255, vei:Veis_4222, salx:SALLE_v1c03860, actp:B6G06_00175, soo:FBF35_06850, soo:FBF35_06855, avu:BK816_05190, avu:BK816_04220, soo:FBF35_06645, soo:FBF35_08280, avu:BK816_07355, air:NCTC12972_01081, soo:FBF35_05500, soo:FBF35_05625, avu:BK816_05335